One subsystem of MEint3864_SEED_model (joshamilton/Hamilton_acI_2017), a genome-scale metabolic model of an organism or community that the file does not name: 3 reactions and 4 genes.
The model file names no subsystems; reactions are grouped by the subsystem or pathway that their identifiers have in BiGG, VMH, KEGG or MetaCyc, so a group may be only a fragment of its pathway.

1. (2S,3R)-3-Hydroxybutane-1,2,3-tricarboxylate pyruvate-lyase, EC 4.1.3.30
   Methylisocitrate <=> Succinate + Pyruvate  (cytosol_0)
   Genes: MEint3864_CDS_837

2. 2-Methylcitrate oxaloacetate-lyase, EC 4.1.3.31
   Propionyl-CoA + Oxaloacetate + H2O => H+ + CoA + 2-Methylcitrate  (cytosol_0)
   Genes: MEint3864_CDS_836

3. 2-Hydroxybutane-1,2,3-tricarboxylate hydro-lyase, EC 4.2.1.79
   2-Methylcitrate <=> cis-2-Methylaconitate + H2O  (cytosol_0)
   Genes: MEint3864_CDS_1138 or MEint3864_CDS_835

Genes: MEint3864_CDS_1138, MEint3864_CDS_835, MEint3864_CDS_837, MEint3864_CDS_836

Subsystem: Propanoate metabolism